One subsystem of KBase model GCF_000011805.1, a genome-scale metabolic model of Aliivibrio fischeri ES114: 12 reactions and 17 genes.
The model file names no subsystems; reactions are grouped by the subsystem or pathway that their identifiers have in BiGG, VMH, KEGG or MetaCyc, so a group may be only a fragment of its pathway.

reaction | equation | compartment | EC | gene rule | PMID
phosphate:oxaloacetate carboxy-lyase (adding phosphate;phosphoenolpyruvate-forming) | Phosphate + Oxaloacetate + H+ <=> H2O + CO2 + Phosphoenolpyruvate | cytosol | 4.1.1.31 | ppc [VF_2308] | -
oxaloacetate carboxy-lyase (pyruvate-forming) | Oxaloacetate + H+ => CO2 + Pyruvate | cytosol | 1.1.1.38, 1.1.1.40, 4.1.1.112 | VF_RS02795 [VF_2592] or oadA [VF_0539] or VF_RS02805 [VF_0540] | -
(R)-Lactate:ferricytochrome-c 2-oxidoreductase | 2 Cytochrome c3+ + D-Lactate <=> Pyruvate + 2 H+ + 2 Cytochrome c2+ | cytosol | 1.1.2.4 | VF_RS05495 [VF_1055] | -
ATP:pyruvate,water phosphotransferase | H2O + ATP + Pyruvate => Phosphate + AMP + Phosphoenolpyruvate + 3 H+ | cytosol | 2.7.9.2 | VF_RS06430 [VF_1242] | -
(R)-Lactate:NAD+ oxidoreductase | NAD + D-Lactate <=> NADH + Pyruvate + H+ | cytosol | 1.1.1.28 | VF_RS05495 [VF_1055] | -
Acetyl-CoA:formate C-acetyltransferase | Acetyl-CoA + Formate <=> CoA + Pyruvate | cytosol | 2.3.1.54 | (pflB [VF_1590] and pflB [VF_A0142] and grcA [VF_2115]) or pflA [VF_1591] | -
Acetyl phosphate phosphohydrolase | H2O + Acetylphosphate => Phosphate + Acetate + H+ | cytosol | 3.6.1.7 | yccX [VF_1502] | -
(R)-S-Lactoylglutathione hydrolase | H2O + (R)-S-Lactoylglutathione => GSH + H+ + D-Lactate | cytosol | 3.1.2.6 | gloB [VF_1938] | -
(R)-S-Lactoylglutathione methylglyoxal-lyase (isomerizing) | (R)-S-Lactoylglutathione <=> GSH + 2-Oxopropanal | cytosol | 4.4.1.5 | gloA [VF_0928] and gloA [VF_A0119] and VF_RS06285 [VF_1212] and VF_RS17405 [VF_A0789] | -
acetyl-CoA:glyoxylate C-acetyltransferase (thioester-hydrolysing, carboxymethyl-forming) | H2O + Acetyl-CoA + Glyoxalate => CoA + H+ + L-Malate | cytosol | 2.3.3.9, 4.1.3.2 | aceB [VF_1973] | -
(S)-malate:NAD+ oxidoreductase (decarboxylating) | NAD + L-Malate => NADH + CO2 + Pyruvate | cytosol | 1.1.1.38, 1.1.1.39 | VF_RS08025 [VF_1558] | -
(S)-Malate:NADP+ oxidoreductase(oxaloacetate-decarboxylating) | NADP + L-Malate => NADPH + CO2 + Pyruvate | cytosol | 1.1.1.40 | VF_RS11800 [VF_2272] | -

Genes: VF_RS05495, VF_RS06430, ppc, VF_RS02795, oadA, VF_RS02805, VF_RS08025, yccX, VF_RS11800, gloB, pflB, grcA, pflA, aceB, gloA, VF_RS06285, VF_RS17405

Subsystem: Pyruvate metabolism